One subsystem of Planktothrix_agardhii_NIVA-CYA_34_net_KBase_model (jackmeersman/ComputationalBiologyResearch), a genome-scale metabolic model of Planktothrix agardhii: 7 reactions and 5 genes.
The model file names no subsystems; reactions are grouped by the subsystem or pathway that their identifiers have in BiGG, VMH, KEGG or MetaCyc, so a group may be only a fragment of its pathway.

1. UDP N acetylmuramoyl L alanyl D glutamate L lysine gamma ligase ADP forming, EC 6.3.2.7
   ATP + L-Lysine + UDP-N-acetylmuramoyl-L-alanyl-D-glutamate ⇌ ADP + Phosphate + H+ + UDP-N-acetylmuramoyl-L-alanyl-D-glutamyl-L-lysine  (cytosol_0)
   Genes: kb|g.215695.CDS.3676

2. Undecaprenyl-diphosphate phosphohydrolase, EC 3.6.1.27
   H2O + Bactoprenyl diphosphate → Phosphate + 2 H+ + Undecaprenylphosphate  (cytosol_0)
   Genes: kb|g.215695.CDS.3068

3. UDPMurAcoyl L Ala D gamma Glu L Lys D Ala D Ala undecaprenyl phosphate phospho N acetylmuramoyl pentapeptide transferase, EC 2.7.8.13
   Undecaprenylphosphate + UDPMurAc(oyl-L-Ala-D-gamma-Glu-L-Lys-D-Ala-D-Ala) ⇌ UMP + MurAc(oyl-L-Ala-D-gamma-Glu-L-Lys-D-Ala-D-Ala)-diphospho- undecaprenol  (cytosol_0)
   Genes: kb|g.215695.CDS.3640

4. UDP N acetylmuramoyl L alanyl gamma D glutamyl meso 2 6 diaminopimeloyl D alanyl D alanine undecaprenyl phosphate phospho N acetylmuramoyl pentapeptide transferase, EC 2.7.8.13
   Undecaprenylphosphate + UDP-N-acetylmuramoyl-L-alanyl-D-glutamyl-6-carboxy-L-lysyl-D-alanyl- D-alanine ⇌ UMP + Undecaprenyl-diphospho-N-acetylmuramoyl-L-alanyl-D-glutamyl-meso-2-6-diaminopimeloyl-D-alanyl-D-alanine  (cytosol_0)
   Genes: kb|g.215695.CDS.3640

5. UDP N acetyl D glucosamine undecaprenyl diphospho N acetylmuramoyl L alanyl gamma D glutamyl meso 2 6 diaminopimeloyl D alanyl D alanine 4 beta N acetylglucosaminlytransferase, EC 2.4.1.227
   UDP-N-acetylglucosamine + Undecaprenyl-diphospho-N-acetylmuramoyl-L-alanyl-D-glutamyl-meso-2-6-diaminopimeloyl-D-alanyl-D-alanine ⇌ UDP + Undecaprenyl-diphospho-N-acetylmuramoyl--N-acetylglucosamine-L-ala-D-glu-meso-2-6-diaminopimeloyl-D-ala-D-ala  (cytosol_0)
   Genes: kb|g.215695.CDS.1774

6. UDP N acetyl D glucosamine N acetyl alpha D muramyloyl L Ala gamma D Glu L Lys D Ala D Ala diphosphoundecaprenol 4 beta N acetylglucosaminlytransferase, EC 2.4.1.227
   UDP-N-acetylglucosamine + MurAc(oyl-L-Ala-D-gamma-Glu-L-Lys-D-Ala-D-Ala)-diphospho- undecaprenol ⇌ UDP + Undecaprenyl-diphospho-N-acetylmuramoyl-(N-acetylglucosamine)-L-alanyl-gamma-D-glutamyl-L-lysyl-D-alanyl-D-alanine  (cytosol_0)
   Genes: kb|g.215695.CDS.1774

7. Undecaprenyl diphospho N acetylmuramoyl N acetylglucosamine L alanyl gamma D glutamyl L lysyl D alanyl D alanine ammonia ligase ADP forming, EC 6.3.5.-
   ATP + NH3 + Undecaprenyl-diphospho-N-acetylmuramoyl-(N-acetylglucosamine)-L-alanyl-gamma-D-glutamyl-L-lysyl-D-alanyl-D-alanine → ADP + Phosphate + H+ + Undecaprenyl-diphospho-N-acetylmuramoyl-(N-acetylglucosamine)-L-alanyl-D-isoglutaminyl-L-lysyl-D-alanyl-D-alanine  (cytosol_0)
   Genes: kb|g.215695.CDS.4531

Subsystem: Peptidoglycan biosynthesis